Path2Models BMID000000141616: Butanoate metabolism
Organism: Flavobacterium psychrophilum (strain JIP02/86 / ATCC 49511)
13 reactions and 20 genes.
The model assigns no subsystems; reactions are grouped by the KEGG pathway of their KEGG reaction, so a group may be only a fragment of its pathway. Arrows are two-way because the pipeline did not curate directions.

1. succinyl-CoA:acetoacetate CoA-transferase, EC 2.8.3.5
   acetoacetate + succinyl-CoA(5-) <=> acetoacetyl-CoA(4-) + succinate(2-)  (intracellular)
   Genes: FP0026 or FP0030

2. (S)-3-Hydroxybutanoyl-CoA:NAD+ oxidoreductase, EC 1.1.1.157, 1.1.1.211, 1.1.1.35
   H(+) + NADH(2-) + acetoacetyl-CoA(4-) <=> (S)-3-hydroxybutanoyl-CoA(4-) + NAD(+)  (intracellular)
   Genes: FP1723 or FP0997 or FP1911

3. (S)-3-Hydroxybutanoyl-CoA:NADP+ oxidoreductase, EC 1.1.1.157, 1.1.1.35
   H(+) + acetoacetyl-CoA(4-) + NADPH <=> (S)-3-hydroxybutanoyl-CoA(4-) + NADP(+)  (intracellular)
   Genes: FP0997 or FP1911 or FP1723

4. (S)-3-Hydroxybutanoyl-CoA hydro-lyase, EC 4.2.1.-, 4.2.1.116, 4.2.1.17, 4.2.1.55
   H2O + crotonoyl-CoA(4-) <=> (S)-3-hydroxybutanoyl-CoA(4-)  (intracellular)
   Genes: FP0049

5. R03545, EC 1.1.1.-
   H(+) + butanal + NADPH <=> butan-1-ol + NADP(+)  (intracellular)

6. butanal:NADP+ oxidoreductase (CoA-acylating), EC 1.2.1.10, 1.2.1.57
   H(+) + butanoyl-CoA + NADPH <=> butanal + CoA + NADP(+)  (intracellular)

7. Acetyl-CoA:acetyl-CoA C-acetyltransferase, EC 2.3.1.16, 2.3.1.9
   CoA + acetoacetyl-CoA(4-) <=> 2 acetyl-CoA(4-)  (intracellular)
   Genes: FP0770 or FP1586

8. (S)-3-hydroxy-3-methylglutaryl-CoA acetoacetate-lyase (acetyl-CoA-forming), EC 4.1.3.4
   acetoacetate + acetyl-CoA(4-) <=> (3S)-3-hydroxy-3-methylglutaryl-CoA(5-)  (intracellular)
   Genes: FP1821 or MetaCyc_GJEP_3189_MONOMER

9. Acetyl-CoA:formate C-acetyltransferase, EC 1.97.1.4, 2.3.1.54
   CoA + pyruvate <=> acetyl-CoA(4-) + formate  (intracellular)
   Genes: FP0337 or FP0706 or FP1384 or FP1385 or FP1735

10. pyruvate:ferredoxin 2-oxidoreductase (CoA-acetylating), EC 1.2.7.-, 1.2.7.1
   H(+) + CO(2) + reduced ferredoxin + acetyl-CoA(4-) <=> CoA + oxidized ferredoxin + pyruvate  (intracellular)
   Genes: FP0337 or FP0706 or FP1384 or FP1385 or FP1735

11. pyruvate:pyruvate acetaldehydetransferase (decarboxylating), EC 2.2.1.6, 4.1.3.18
   H(+) + 2 pyruvate <=> CO(2) + 2-acetyllactate  (intracellular)
   Genes: FP0447 or FP0448

12. Succinate:ubiquinone oxidoreductase, EC 1.3.5.1
   succinate(2-) + Ubiquinone <=> Ubiquinol + fumarate(2-)  (intracellular)
   Genes: FP0092 or FP0093 or FP0095

13. (3R)-3-Hydroxybutanoyl-CoA hydro-lyase, EC 1.1.1.36, 4.2.1.55
   H2O + crotonoyl-CoA(4-) <=> (R)-3-hydroxybutanoyl-CoA(4-)  (intracellular)
   Genes: FP0049

Genes: FP1723, FP0997, FP1911, FP0770, FP1586, FP1821, MetaCyc_GJEP_3189_MONOMER, FP0026, FP0030, FP0447, FP0448, FP0049, FP0337, FP0706, FP1384, FP1385, FP1735, FP0092, FP0093, FP0095